170573.5 (emmamglass/ProbioticsAndWomensHealth), a genome-scale metabolic model of Staphylococcus pettenkoferi: subsystems with one or two reactions
The model file names no subsystems; reactions are grouped by the subsystem or pathway that their identifiers have in BiGG, VMH, KEGG or MetaCyc, so a group may be only a fragment of its pathway.
Gene identifiers with a prefix, such as btn:BTF1_25525, appear to be sequence matches in KEGG and can belong to other species.

1. Chloroacetic acid halidohydrolase, EC 3.8.1.2, 3.8.1.3
   H2O + Chloroacetic acid <-> Cl- + Glycolate + H+  (cytosol)
   Genes: btn:BTF1_25525 or pya:PYCH_18700
2. rxn03560, EC 1.13.11.-, 1.13.11.66
   O2 + Quinol -> 4-Hydroxymuconic semialdehyde + H+  (cytosol)
   Genes: sphm:G432_21695
Subsystem: Chlorocyclohexane and chlorobenzene degradation

1. epsilon-Caprolactone lactonohydrolase, EC 3.1.1.-, 3.1.1.17
   2-Oxepanone + H2O -> 6-Hydroxyhexanoate + H+  (cytosol)
   Genes: lyg:C1N55_02070 or lmoi:VV02_16325 or gpb:HDN1F_36690 or sequ:Q426_07040 or gmr:GmarT_39380
2. N-cyclohexylformamide hydro-lyase, EC 4.2.1.103
   N-Cyclohexylformamide + H+ <-> Cyclohexyl isocyanide + H2O  (cytosol)
   Genes: agt:EYD00_13990
Subsystem: Caprolactam degradation

1. S-Adenosyl-L-Methionine:Dtdp-3-Amino-3,4,6-Trideoxy-Alpha-D-Glucopyranose 3-N,N-Dimethyltransferase, EC 2.1.1.234
   2 S-Adenosyl-L-methionine + dTDP-3-amino-3,4,6-trideoxy-alpha-D-glucose -> dTDP-alpha-D-desosamine + 2 S-Adenosyl-homocysteine + 2 H+  (cytosol)
   Genes: ahg:AHOG_15450
Subsystem: Polyketide sugar unit biosynthesis

1. Myo-Inositol-1(Or 4)-Monophosphatase, EC 3.1.3.25
   Inositol 3-phosphate + H2O -> Phosphate + L-Inositol  (cytosol)
   Genes: spet:CEP67_00370 or spet:CEP67_05450
2. Hexokinase, EC 2.7.1.1, 2.7.1.2
   D-Glucose + ATP <-> D-glucose-6-phosphate + ADP + H+  (cytosol)
   Genes: pnr:AT302_01195 or spet:CEP67_02210 or asf:SFBM_0287
Subsystem: Streptomycin biosynthesis

1. ATP:lipoate adenylyltransferase, EC 2.7.7.63
   (R)-Lipoic acid + ATP -> PPi + Lipoyl-AMP  (cytosol)
   Genes: mta:Moth_1939 or spet:CEP67_11950 or elm:ELI_1701
2. rxn07585, EC 2.7.7.63
   Lipoyl-AMP + Apoprotein <-> Protein N6-(lipoyl)lysine + AMP + 2 H+  (cytosol)
   Genes: mta:Moth_1939 or spet:CEP67_11950 or elm:ELI_1701
Subsystem: Lipoic acid metabolism

1. 4-amino-5-aminomethyl-2-methylpyrimidine aminohydrolase, EC 3.5.99.2
   NH3 + Toxopyrimidine -> (4-amino-2-methylpyrimidin-5-yl)methanaminium + H2O + H+  (cytosol)
   Genes: spet:CEP67_04455
Subsystem: base-degraded thiamine salvage

1. Glutathione: 15-HPETE oxidoreductase, EC 1.11.1.9
   2 GSH + 15(S)-HPETE -> Oxidized glutathione + 15(S)-HETE + H2O  (cytosol)
   Genes: spet:CEP67_01210 or spet:CEP67_08175
2. Glutathione: 5-HPETE oxidoreductase, EC 1.11.1.9
   5(S)-HPETE + 2 GSH -> 5-HETE + H2O + Oxidized glutathione  (cytosol)
   Genes: spet:CEP67_01210 or spet:CEP67_08175
Subsystem: Arachidonic acid metabolism

1. 2-Oxoglutarate dehydrogenase complex, EC 1.2.1.M9, 1.2.4.2, 1.8.1.4
   NAD + CoA + 2-Oxoglutarate <-> NADH + CO2 + Succinyl-CoA  (cytosol)
   Genes: spet:CEP67_01650 or spet:CEP67_00315 or spet:CEP67_01655 or spet:CEP67_02075
Subsystem: superpathway of cytosolic glycolysis (plants), pyruvate dehydrogenase and TCA cycle

1. CTP:3-deoxy-D-manno-octulosonate cytidylyltransferase, EC 2.7.7.38
   CTP + KDO -> CMP-KDO + PPi + H+  (cytosol)
   Genes: lyj:FKV23_08795
2. Udp-2,3-Bis(3-Hydroxytetradecanoyl)Glucosamine:2,3-Bis-(3-Hydroxytetradecanoyl)-Alpha-D-Glucosaminyl-1-Phosphate 2,3-Bis(3-Hydroxytetradecanoyl)-Glucosaminyltransferase, EC 2.4.1.182
   UDP-2,3-bis(3-hydroxytetradecanoyl)glucosamine + Lipid X <-> Lipid A disaccharide + UDP  (cytosol)
   Genes: bacc:BRDCF_p905
Subsystem: Lipopolysaccharide biosynthesis

1. O3-Acetyl-L-serine acetate-lyase (adding hydrogen sulfide), EC 2.5.1.47
   O-Acetyl-L-serine + Selenide <-> Selenocysteine + Acetate  (cytosol)
   Genes: spet:CEP67_09325
Subsystem: superpathway of seleno-compound metabolism

1. rxn07573, EC 1.1.1.-
   3-Oxostearoyl-CoA + NADPH + H+ <-> 3-Hydroxystearoyl-CoA + NADP  (cytosol)
   Genes: spet:CEP67_00840 or spet:CEP67_07645 or spet:CEP67_07900 or gfo:GFO_1767 or mfun:GXM21_03100 or spet:CEP67_01085
Subsystem: Biosynthesis of unsaturated fatty acids

1. Carbonic acid hydro-lyase, EC 4.2.1.1
   H+ + H2CO3 <-> H2O + CO2  (cytosol)
   Genes: spet:CEP67_03855
Subsystem: cyanate degradation

1. FMN reductase, EC 1.5.1.-, 1.5.1.29, 1.5.1.38
   NADPH + FMN + H+ <-> NADP + FMNH2  (cytosol)
   Genes: spet:CEP67_08865 or ava:Ava_2443
Subsystem: Butirosin and neomycin biosynthesis

1. Alcohol:Nad+ Oxidoreductase, EC 1.1.1.1
   (2-Naphthyl)methanol + NAD <-> 2-Naphthaldehyde + NADH + H+  (cytosol)
   Genes: reh:H16_B0517 or reh:H16_B1699 or sca:SCA_2269
2. 1-Hydroxymethylnaphthalene:Nad+ Oxidoreductase, EC 1.1.1.1
   1-Naphthalenemethanol + NAD <-> 1-Naphthaldehyde + NADH + H+  (cytosol)
   Genes: reh:H16_B0517 or reh:H16_B1699 or sca:SCA_2269
Subsystem: Naphthalene degradation

1. 3,4-Dihydroxyphenylglycolaldehyde Reductase, EC 1.1.1.1
   3,4-Dihydroxymandelaldehyde + NADH + H+ <-> 3,4-Dihydroxyphenylethyleneglycol + NAD  (cytosol)
   Genes: reh:H16_B0517 or reh:H16_B1699 or sca:SCA_2269
2. 3-Fumarylpyruvate Fumarylhydrolase, EC 3.7.1.-, 3.7.1.20, 3.7.1.5
   3-Fumarylpyruvate + H2O -> Pyruvate + H+ + Fumarate  (cytosol)
   Genes: siv:SSIL_3715
Subsystem: Tyrosine metabolism

1. Retinol Dehydrogenase, EC 1.1.1.1, 1.1.1.105
   Retinol + NAD <-> Retinal + NADH + H+  (cytosol)
   Genes: reh:H16_B0517 or reh:H16_B1699 or sca:SCA_2269
Subsystem: Retinol metabolism

1. Udp-N-Acetyl-D-Glucosamine:Undecaprenyl-Phosphate N-Acetyl-D-Glucosamine Phosphotransferase, EC 2.7.8.33
   UDP-N-acetylglucosamine + Undecaprenylphosphate <-> Undecaprenyl diphospho N-acetyl-glucosamine + UMP  (cytosol)
   Genes: spet:CEP67_10695
Subsystem: enterobacterial common antigen biosynthesis

1. Pyruvate Dehydrogenase, EC 1.2.1.-, 1.2.1.M10, 1.2.4.1
   NAD + CoA + Pyruvate <-> NADH + CO2 + Acetyl-CoA  (cytosol)
   Genes: spet:CEP67_00310 or spet:CEP67_00300 or spet:CEP67_00315 or spet:CEP67_00305 or spet:CEP67_02075
Subsystem: pyruvate fermentation to acetate and lactate I

1. ATP:molybdopterin adenylyltransferase, EC 2.7.7.75
   Molybdopterin + ATP <-> 5'-O-{[({[(5aR,8R,9aR)-2-amino-4-oxo-6-sulfanyl-7-sulfido-3,5,5a,8,9a,10-hexahydro-4H-pyrano[3,2-g]pteridin-8-yl]methoxy}phosphinato)oxy]phosphinato}adenosine + PPi  (cytosol)
   Genes: spet:CEP67_05270
2. Adenylyl-Molybdopterin:Molybdate Molybdate Transferase (Amp-Forming), EC 2.10.1.1
   Molybdate + 5'-O-{[({[(5aR,8R,9aR)-2-amino-4-oxo-6-sulfanyl-7-sulfido-3,5,5a,8,9a,10-hexahydro-4H-pyrano[3,2-g]pteridin-8-yl]methoxy}phosphinato)oxy]phosphinato}adenosine + H+ <-> Mo-molybdopterin + H2O + AMP  (cytosol)
   Genes: lxl:KDY119_02433 or iva:Isova_2221 or spet:CEP67_05260 or aai:AARI_04680
Subsystem: molybdenum cofactor biosynthesis

1. Formamidase, EC 3.5.1.49
   Formamide + H2O -> NH3 + Formate  (cytosol)
   Genes: vhl:BME96_15440 or spet:CEP67_07395
2. (5-Glutamyl)-peptide:amino-acid 5-glutamyltransferase, EC 2.3.2.2
   L-3-Cyanoalanine + L-Glutamate <-> gamma-Glutamyl-beta-cyanoalanine + H2O  (cytosol)
   Genes: spet:CEP67_06510
Subsystem: Cyanoamino acid metabolism

1. acetyl-CoA:demethylphosphinothricin N-acetyltransferase, EC 2.3.1.-, 2.3.1.183
   Demethylphosphinothricin + Acetyl-CoA <-> N-Adpt + CoA + H+  (cytosol)
   Genes: strc:AA958_19955
Subsystem: Phosphonate and phosphinate metabolism

1. 1-deoxy-1-imino-D-erythrose 4-phosphate synthase, EC 2.2.1.1
   Aminofructose 6-phosphate + ribose-5-phosphate <-> Iminoerythrose 4-phosphate + Sedoheptulose7-phosphate  (cytosol)
   Genes: apv:Apar_0129 or spet:CEP67_01340
Subsystem: Biosynthesis of ansamycins

1. Transketolase, Putative, EC 2.2.1.1
   D-fructose-6-phosphate + Glyceraldehyde3-phosphate <-> D-Erythrose4-phosphate + D-Xylulose5-phosphate  (cytosol)
   Genes: apv:Apar_0129 or spet:CEP67_01340
2. Sedoheptulose 1,7-Bisphosphate D-Glyceraldehyde-3-Phosphate-Lyase, EC 4.1.2.-, 4.1.2.13
   Glycerone-phosphate + D-Erythrose4-phosphate <-> Sedoheptulose 1,7-bisphosphate  (cytosol)
   Genes: spet:CEP67_07135
Subsystem: Carbon fixation in photosynthetic organisms

1. Sulfatide sulfohydrolase, EC 3.1.6.1, 3.1.6.8
   Sulfatide + H2O <-> Sulfate + H+ + Cerebroside  (cytosol)
   Genes: vir:X953_15095
2. Acylneuraminyl hydrolase, EC 3.2.1.18
   Cerebroside + 5-acetamido-3,5-dideoxy-D-glycero-beta-D-galacto-non-2-ulopyranosonate <-> GM4 + H2O  (cytosol)
   Genes: smb:smi_0601
Subsystem: Sphingolipid metabolism

1. Estrone 3-sulfate sulfohydrolase, EC 3.1.6.1, 3.1.6.2
   Estrone 3-sulfate + H2O -> Estrone + Sulfate + H+  (cytosol)
   Genes: vir:X953_15095
Subsystem: Steroid hormone biosynthesis

1. S-Adenosyl-L-Methionine:Caffeoyl-Coa 3-O-Methyltransferase, EC 2.1.1.104
   5-Hydroxyferuloyl-CoA + S-Adenosyl-L-methionine <-> Sinapoyl-CoA + S-Adenosyl-homocysteine + H+  (cytosol)
   Genes: bce:BC4378
Subsystem: Phenylpropanoid biosynthesis

1. Hydroxymethylglutaryl Coa Synthase, Mitochondrial, EC 2.3.3.10, 4.1.3.5
   Acetoacetyl-CoA + H2O + Acetyl-CoA -> HMG-CoA + CoA + H+  (cytosol)
   Genes: spet:CEP67_06620
Subsystem: Synthesis and degradation of ketone bodies

1. Glu-Trna(Gln):L-Glutamine Amido-Ligase(Adp-Forming), EC 6.3.5.7
   Glu-tRNA(Gln) + H2O + ATP + L-Glutamine <-> Gln-tRNA(Gln) + ADP + Phosphate + L-Glutamate + H+  (cytosol)
   Genes: spet:CEP67_03935 or spet:CEP67_03940 or spet:CEP67_03930
2. Asp-tRNA(Asn):L-glutamine amido-ligase (ADP-forming), EC 6.3.5.6
   Asn-tRNA(Asn) + ADP + Phosphate + L-Glutamate + 2 H+ <-> Asp-tRNA(Asn) + H2O + ATP + L-Glutamine  (cytosol)
   Genes: spet:CEP67_03935 or spet:CEP67_03940 or spet:CEP67_03930
Subsystem: Aminoacyl-tRNA biosynthesis

1. Phosphoenolpyruvate:glycerone phosphotransferase, EC 2.7.1.121
   Glycerone + Phosphoenolpyruvate -> Pyruvate + Glycerone-phosphate  (cytosol)
   Genes: cai:Caci_1098 or spet:CEP67_10245 or spet:CEP67_10235 or spet:CEP67_10240
Subsystem: glycerol degradation V

1. Cis-4,5-Dihydroxycyclohexa-1(6),2-Diene-1,2-Dicarboxylate:Nad+ Oxidoreductase, EC 1.3.1.64
   Phthalate-4,5-cis-dihydrodiol + NAD -> 4,5-Dihydroxyphthalate + NADH + H+  (cytosol)
   Genes: lne:FZC33_27460
Subsystem: Polycyclic aromatic hydrocarbon degradation

1. 2-Hydroxy-5-Methyl-Cis,Cis-Muconate 2-Oxo-5-Methyl-Cis-Muconate Isomerase, EC 5.3.2.-
   2-Hydroxy-5-methyl-cis,cis-muconate <-> 2-Oxo-5-methyl-cis-muconate  (cytosol)
   Genes: spet:CEP67_01440
Subsystem: Xylene degradation

1. Zeaxanthin Glucosyltransferase, EC 2.4.1.276
   Zeaxanthin + 2 UDP-glucose <-> Zeaxanthin diglucoside + 2 UDP  (cytosol)
   Genes: tsa:AciPR4_1844
2. Presqualene-Diphosphate Diphosphate-Lyase (15-Cis-4,4'-Diapophytoene-Forming), EC 2.5.1.96
   Presqualene diphosphate -> PPi + H+ + Dehydrosqualene  (cytosol)
   Genes: spet:CEP67_08110
Subsystem: Carotenoid biosynthesis

1. Farnesyl-diphosphate:farnesyl-diphosphate farnesyltransferase, EC 2.5.1.-, 2.5.1.103, 2.5.1.21
   2 Farnesyldiphosphate -> PPi + H+ + Presqualene diphosphate  (cytosol)
   Genes: spet:CEP67_08110
Subsystem: Steroid biosynthesis

1. Propionate--Coa Ligase, EC 6.2.1.1, 6.2.1.17
   ATP + CoA + Propionate -> PPi + AMP + H+ + Propionyl-CoA  (cytosol)
   Genes: spet:CEP67_03110 or spet:CEP67_07265
Subsystem: beta-alanine biosynthesis II

1. D-Lysine:2-oxocarboxylate aminotransferase, EC 2.6.1.21
   D-Lysine + 2-Oxo acid <-> 2-Oxo-6-aminocaproate + D-Amino acid  (cytosol)
   Genes: spet:CEP67_03190
Subsystem: Lysine degradation

1. Atech2, EC 4.2.1.119, 4.2.1.17, 4.2.1.55
   3-Hydroxybutanoyl-CoA <-> H2O + Crotonyl-CoA  (cytosol)
   Genes: dex:HWD60_13890
Subsystem: unsaturated, even numbered fatty acid beta-oxidation

1. R06113, EC 3.2.1.122, 3.2.1.93
   H2O + Trehalose 6-phosphate <-> beta-D-Glucose + beta-D-Glucose 6-phosphate  (cytosol)
   Genes: spet:CEP67_09075
Subsystem: trehalose degradation I (low osmolarity)

1. Itaconate--CoA ligase (ADP-forming), EC 6.2.1.5
   Itaconate + ATP + CoA <-> Itaconyl-CoA + ADP + Phosphate  (cytosol)
   Genes: spet:CEP67_00930 or spet:CEP67_00925
Subsystem: C5-Branched dibasic acid metabolism

1. Androsta-1,4-Diene-3,17-Dione,Nadh:Oxygen Oxidoreductase (9Alpha-Hydroxylating), EC 1.14.13.142
   1,4-Androstadiene-3,17-dione + NADH + O2 + H+ -> 9alpha-Hydroxyandrosta-1,4-diene-3,17-dione + H2O + NAD  (cytosol)
   Genes: mft:XA26_02660
Subsystem: Steroid degradation

1. Propanoyl-Coa:Nadp+ 2-Oxidoreductase, Nucleus, EC 1.3.1.-, 1.3.1.84
   NADP + Propionyl-CoA <-> NADPH + H+ + Acrylyl-CoA  (cytosol)
   Genes: spet:CEP67_05785
Subsystem: Carbon fixation pathways in prokaryotes

1. D-Arabinose-5-Phosphate Aldose-Ketose-Isomerase, EC 5.3.1.13
   D-Ribulose5-phosphate <-> D-Arabinose5-phosphate  (cytosol)
   Genes: sgy:Sgly_1598
Subsystem: superpathway of (Kdo)2-lipid A biosynthesis

1. Acrylamidase, EC 3.5.1.4
   Acrylamide + H2O -> Acrylate + NH3  (cytosol)
   Genes: vei:Veis_0353 or lagg:B0E33_10030
Subsystem: Styrene degradation

1. Udp-N-Acetyl-D-Mannosamine:N-Acetyl-Beta-D-Glucosaminyldiphosphoundecaprenol Beta-1,4-N-Acetylmannosaminyltransferase, EC 2.4.1.187
   Undecaprenyl diphospho N-acetyl-glucosamine + UDP-N-acetyl-D-mannosamine <-> N-Acetyl-beta-D-mannosaminyl-1,4-N-acetyl-D- glucosaminyldiphosphoundecaprenol + UDP  (cytosol)
Subsystem: poly(ribitol phosphate) wall teichoic acid biosynthesis I (B. subtilis)

1. L-Aspartate-4-Semialdehyde Hydro-Lyase (Adding Pyruvate And Cyclizing), EC 4.2.1.52
   Pyruvate + L-Aspartate4-semialdehyde -> Dihydrodipicolinate + 2 H2O + H+  (cytosol)
Subsystem: L-lysine biosynthesis I

1. RXN-9458.ce
   2 Fe2+ [extracellular] <-> 2 Fe2+ [cytosol]
Subsystem: iron reduction and absorption

1. Trans-Rxn0-239.Cp
   Nitrite [extracellular] + Nitrate [extracellular] <-> Nitrite [cytosol] + Nitrate [cytosol]
Subsystem: nitrate reduction I (denitrification)

1. Farnesyl Diphosphate:Isopentenyl Diphosphate Farnesyl Cistransferase, EC 2.5.1.-
   Isopentenyldiphosphate + Farnesyldiphosphate -> trans,trans,cis-Geranylgeranyl diphosphate + PPi + H+  (cytosol)
Subsystem: rubber biosynthesis

1. R09996
   2 NO <-> O2 + N2  (cytosol)
Subsystem: nitrite-dependent anaerobic methane oxidation

1. bifurcating [FeFe] hydrogenase, EC 1.12.1.4
   NAD + 2 H2 + 2 Oxidized-ferredoxins <-> NADH + 3 H+ + 2 Reduced-ferredoxins  (cytosol)
Subsystem: hydrogen production I

1. rxn41088_c
   9 NADPH + 8 H+ + Isobutyryl-CoA + 2 Malonyl-acyl-carrierprotein- <-> (E)-8-methyl-6-nonenoate + 5 H2O + 9 NADP + CoA + 2 ACP  (cytosol)
2. RXN-8926
   3 H2O + H+ + Isobutyryl-CoA + 2 Malonyl-acyl-carrierprotein- <-> 4 O2 + CoA + 2 ACP + (E)-8-methyl-6-nonenoate  (cytosol)
Subsystem: capsaicin biosynthesis

1. Reduced Flavodoxin:Dinitrogen Oxidoreductase (Atp-Hydrolysing), EC 1.19.6.1
   H2O + ATP + 7 H+ + N2 + 6 Reduced-flavodoxins <-> ADP + Phosphate + 2 NH3 + 6 Oxidized-flavodoxins  (cytosol)
Subsystem: nitrogen fixation II (flavodoxin)